Organism: Saccharomyces cerevisiae S288C
Source: YMDB

## Reactions of these enzymes among the pathway's metabolites
1. PA(15:1(9Z)/16:1(11Z)) + Hydrogen Ion + Cytidine triphosphate => Pyrophosphate + CDP-DG(15:1(9Z)/16:1(11Z)); enzyme: Phosphatidate cytidylyltransferase (CDS1), Phosphatidate cytidylyltransferase, mitochondrial (TAM41)
2. CDP-DG(15:1(9Z)/16:1(11Z)) + Glycerol 3-phosphate => PGP(15:1(9Z)/16:1(11Z)) + Hydrogen Ion + Cytidine monophosphate; enzyme: CDP-diacylglycerol--glycerol-3-phosphate 3-phosphatidyltransferase (PGS1)
3. PGP(15:1(9Z)/16:1(11Z)) + Water => Phosphate + PG(15:1(9Z)/16:1(11Z)); enzyme: Phosphatidylglycerophosphatase GEP4, mitochondrial (GEP4)
4. PG(15:1(9Z)/16:1(11Z)) + CDP-DG(15:1(11Z)/16:1(9Z)) => Cytidine monophosphate + Hydrogen Ion + CL(15:1(9Z)/16:1(11Z)/15:1(11Z)/16:1(9Z)); enzyme: Cardiolipin synthase (CRD1)
5. CL(15:1(9Z)/16:1(11Z)/15:1(11Z)/16:1(9Z)) => 1-MLCL(0:0/16:0/16:0/16:0); enzyme: Cld1p (N1P9W4)
6. 2-MLCL(16:0/16:0/16:0/0:0) => CL(15:1(9Z)/16:1(11Z)/15:1(11Z)/16:1(9Z)); enzyme: Taz1p (N1NWI7)

## Proteins
Probable 1-acyl-sn-glycerol-3-phosphate acyltransferase (SLC1, YDL052C, P33333); Glycerol-3-phosphate O-acyltransferase 1 (GPT1, YBL011W, P32784); Glycerol-3-phosphate O-acyltransferase 2 (GPT2, YKR067W, P36148); Lysophospholipid acyltransferase (ALE1, YOR175C, Q08548); CDP-diacylglycerol--glycerol-3-phosphate 3-phosphatidyltransferase (PGS1, YCL004W, P25578); Phosphatidate cytidylyltransferase (CDS1, YBR029C, P38221); Cardiolipin synthase (CRD1, YDL142C, Q07560); Lipase 5 (TGL5, YOR081C, Q12043); Lipase 4 (TGL4, YKR089C, P36165); Phosphatidylglycerophosphatase GEP4, mitochondrial (GEP4, YHR100C, P38812); Taz1p (N1NWI7); Cld1p (N1P9W4); Mitochondrial distribution and morphology protein 35 (MDM35, YKL053C-A, O60200); Mitochondrial distribution and morphology protein 10 (MDM10, YAL010C, P18409); Maintenance of mitochondrial morphology protein 1 (MMM1, YLL006W, P41800); Mitochondrial distribution and morphology protein 34 (MDM34, YGL219C, P53083); Phosphatidate cytidylyltransferase, mitochondrial (TAM41, YGR046W, P53230); Protein UPS1, mitochondrial (UPS1, YLR193C, Q05776); Lysophosphatidic acid:oleoyl-CoA acyltransferase 1 (LOA1, YPR139C, Q06508); Mitochondrial distribution and morphology protein 12 (MDM12, YOL009C, Q92328)

## Metabolites
Coenzyme A; Glycerol 3-phosphate; Pyrophosphate; LPA(16:0/0:0); Cytidine triphosphate; Palmityl-CoA; Dihydroxyacetone phosphate; Cytidine monophosphate; NADPH; NADP; hexadec-2-enoyl-CoA; palmitoyl-CoA; hydron; water; phosphate; PA(16:0/16:1(9Z)); CL(15:1(9Z)/16:1(11Z)/15:1(11Z)/16:1(9Z)); 1-MLCL(0:0/16:0/16:0/16:0); 2-MLCL(16:0/16:0/16:0/0:0); CDP-DG(15:1(11Z)/16:1(9Z)); CDP-DG(15:1(9Z)/16:1(11Z)); PA(15:1(9Z)/16:1(11Z)); PGP(15:1(9Z)/16:1(11Z)); PG(15:1(9Z)/16:1(11Z)); Glycerone phosphate

Pathway: Cardiolipin Biosynthesis CL(15:1(9Z)/16:1(11Z)/15:1(11Z)/16:1(9Z)) (PW012340)